One subsystem of filtered-Reactions.tbl (DriesClose/Validation-PaRMMoSaHN), a genome-scale metabolic model of an organism or community that the file does not name: 3 reactions and 1 gene.

1. hydrogen-peroxide:hydrogen-peroxide oxidoreductase, EC 1.11.1.6, 1.11.1.21
   2 H2O2 → 2 H2O + O2  (cytosol)
   Genes: HFBJIN_07140

2. methanol:hydrogen-peroxide oxidoreductase, EC 1.11.1.6, 1.11.1.21
   H2O2 + Methanol → 2 H2O + Formaldehyde  (cytosol)
   Genes: HFBJIN_07140

3. Hydorogen-peroxide:hydrogen-peroxide oxidoreductase, EC 1.11.1.6, 1.11.1.21
   4 O2 + 2 3-Hydroxyanthranilate → 2 H+ + 2 H2O2 + 2 O2- + Cinnavalininate  (cytosol)
   Genes: HFBJIN_07140

Subsystem: methanol oxidation to formaldehyde IV